Purine catabolism in Enterococcus faecalis Merz89
Subsystem of AGORA2 Enterococcus faecalis Merz89, a genome-scale metabolic model of Enterococcus faecalis Merz89, version 2.01. It holds 12 reactions and 12 genes.

1. 5aizc decarboxylase (5AIZCDC), EC 4.1.1.21
   5-amino-1-(5-phospho-D-ribosyl)imidazole-4-carboxylate + H+ => 5-amino-1-(5-phospho-D-ribosyl)imidazole + CO2  (cytosol)
   Genes: (WU3_RS07085 and (WU3_RS08810 or WU3_RS07080)) or (WU3_RS07080 or WU3_RS08810) or WU3_RS07085

2. Adenosine Deaminase (ADA), EC 3.5.4.4
   Adenosine + H2O + H+ => Inosine + Ammonium  (cytosol)
   Genes: WU3_RS14475

3. Purine-Nucleoside Phosphorylase (Inosine) (PUNP5), EC 2.4.2.1, 2.4.2.15
   Inosine + phosphate <=> Hypoxanthine + alpha-D-Ribose 1-phosphate  (cytosol)
   Genes: WU3_RS14540 or WU3_RS14535

4. Purine-Nucleoside Phosphorylase (Deoxyinosine) (PUNP6), EC 2.4.2.1, 2.4.2.4
   Deoxyinosine + phosphate <=> 2-Deoxy-D-ribose 1-phosphate + Hypoxanthine  (cytosol)
   Genes: WU3_RS14535 or WU3_RS14540

5. Purine-Nucleoside Phosphorylase (Deoxyadenosine) (PUNP2), EC 2.4.2.1
   2-deoxyadenosine + phosphate <=> 2-Deoxy-D-ribose 1-phosphate + Adenine  (cytosol)
   Genes: WU3_RS14535 or WU3_RS14540

6. Purine-Nucleoside Phosphorylase (Deoxyguanosine) (PUNP4), EC 2.4.2.1, 2.4.2.4
   Deoxyguanosine + phosphate <=> 2-Deoxy-D-ribose 1-phosphate + Guanine  (cytosol)
   Genes: WU3_RS14535 or WU3_RS14540

7. Purine-Nucleoside Phosphorylase (Guanosine) (PUNP3), EC 2.4.2.1, 2.4.2.15
   Guanosine + phosphate <=> Guanine + alpha-D-Ribose 1-phosphate  (cytosol)
   Genes: WU3_RS14540 or WU3_RS14535

8. adenosine hydrolase (ADNUC), EC 3.2.2.8
   Adenosine + H2O => Adenine + D-ribose  (cytosol)
   Genes: WU3_RS07490

9. allantoinase (ALLTN), EC 3.5.2.5
   Allantoin + H2O => allantoate + H+  (cytosol)
   Genes: WU3_RS11995

10. 5-Nucleotidase (IMP) (NTD11), EC 3.1.3.5, 3.1.3.99
   H2O + IMP => Inosine + phosphate  (cytosol)
   Genes: WU3_RS14120

11. xanthine phosphoribosyltransferase (XPPT), EC 2.4.2.22, 2.4.2.8
   5-Phospho-alpha-D-ribose 1-diphosphate + Xanthine => Diphosphate + Xanthosine 5-phosphate  (cytosol)
   Genes: WU3_RS14905 or WU3_RS08825

12. Xanthine:NAD+ Oxidoreductase (r0502), EC 1.17.1.4
   H2O + NAD+ + Xanthine => H+ + NADH + Urate  (cytosol)
   Genes: WU3_RS09590 and unknown gene and WU3_RS09590